Lysine degradation in Escherichia coli (strain 'clone D i14')
Subsystem of Path2Models BMID000000142665, a genome-scale metabolic model of Escherichia coli (strain 'clone D i14'). It holds 10 reactions and 14 genes.
The model assigns no subsystems; reactions are grouped by the KEGG pathway of their KEGG reaction, so a group may be only a fragment of its pathway. Arrows are two-way because the pipeline did not curate directions.

reaction | equation | compartment | EC | gene rule | PMID
(S)-3-Hydroxybutanoyl-CoA:NAD+ oxidoreductase | H(+) + NADH(2-) + acetoacetyl-CoA(4-) ⇌ (S)-3-hydroxybutanoyl-CoA(4-) + NAD(+) | intracellular | 1.1.1.157, 1.1.1.211, 1.1.1.35 | i14_2683 or i14_4387 or i14_2276 | -
(S)-3-Hydroxybutanoyl-CoA hydro-lyase | H2O + crotonoyl-CoA(4-) ⇌ (S)-3-hydroxybutanoyl-CoA(4-) | intracellular | 4.2.1.-, 4.2.1.116, 4.2.1.17, 4.2.1.55 | i14_2683 or i14_4387 | -
Butanoyl-CoA:(acceptor) 2,3-oxidoreductase | H(+) + NADH(2-) + crotonoyl-CoA(4-) ⇌ butanoyl-CoA + NAD(+) | intracellular | 1.3.1.44, 1.3.8.1, 1.3.99.2 | i14_0351 | -
Acetyl-CoA:acetyl-CoA C-acetyltransferase | CoA + acetoacetyl-CoA(4-) ⇌ 2 acetyl-CoA(4-) | intracellular | 2.3.1.16, 2.3.1.9 | i14_2565 or i14_3160 | -
Acetyl-CoA:N6-hydroxy-L-lysine 6-acetyltransferase | CoA + N(6)-acetyl-N(6)-hydroxy-L-lysine zwitterion ⇌ acetyl-CoA(4-) + N(6)-hydroxy-L-lysine zwitterion | intracellular | 2.3.1.102 | i14_3319 | -
L-lysine,NADPH:oxygen oxidoreductase (6-hydroxylating) | H2O + N(6)-hydroxy-L-lysine zwitterion + NADP(+) ⇌ dioxygen + NADPH + L-lysinium(1+) | intracellular | 1.14.13.59 | i14_3317 | -
2-Oxoadipate:lipoamde 2-oxidoreductase(decarboxylating and acceptor-succinylating) | 2 H(+) + 2-oxoadipate(2-) + Enzyme N6-(lipoyl)lysine ⇌ CO(2) + [Dihydrolipoyllysine-residue succinyltransferase] S-glutaryldihydrolipoyllysine | intracellular | 1.2.4.2 | i14_0773 or i14_4617 | -
Glutaryl-CoA:dihydrolipoamide S-succinyltransferase | dihydrolipoylprotein + glutaryl-CoA(5-) ⇌ CoA + [Dihydrolipoyllysine-residue succinyltransferase] S-glutaryldihydrolipoyllysine | intracellular | 2.3.1.61 | i14_0774 or i14_4619 | -
N2-citryl-N6-acetyl-N6-hydroxy-L-lysine:N6-acetyl-N6-hydroxy-L-lysine ligase (AMP-forming) | H(+) + diphosphate(3-) + AMP + aerobactin ⇌ N(6)-acetyl-N(6)-hydroxy-L-lysine zwitterion + ATP + N(2)-citryl-N(6)-acetyl-N(6)-hydroxylysine | intracellular | 6.3.2.39 | i14_3318 | -
citrate:N6-acetyl-N6-hydroxy-L-lysine ligase (AMP-forming) | H(+) + diphosphate(3-) + AMP + N(2)-citryl-N(6)-acetyl-N(6)-hydroxylysine ⇌ citrate + N(6)-acetyl-N(6)-hydroxy-L-lysine zwitterion + ATP | intracellular | 6.3.2.38 | i14_3320 | -